Methionine and cysteine metabolism in Salmonella enterica subsp enterica serovar Agona str 37 F 02
Subsystem of AGORA2 Salmonella enterica subsp enterica serovar Agona str 37 F 02, a genome-scale metabolic model of Salmonella enterica subsp enterica serovar Agona str 37 F 02, version 2.01. It holds 29 reactions and 38 genes.

reaction | equation | compartment | EC | gene rule | PMID
5MTHCYST: Methyltransferase | 5 Methyltetrahydropteroyltri L glutamate + S-Adenosyl-L-homocysteine + H+ ⇌ S-Adenosyl-L-methionine + Tetrahydropteroyltri L glutamate | cytosol | 2.1.1.- | SA37_RS23695 or WP_000154181.1 | -
AMTH3A3CPT: S-adenosyl-L-methionine:S-adenosyl-L-methionine 3-amino-3-carboxypropyltransferase | 3 S-Adenosyl-L-methionine ⇌ 3 5-Methylthioadenosine + 4 H+ + Nicotianamine | cytosol | - | WP_001537831.1 or SA37_RS15635 | -
AHC: Adenosylhomocysteinase | S-Adenosyl-L-homocysteine + H2O ⇌ Adenosine + L-homocysteine | cytosol | 3.3.1.1 | WP_001007164.1 | -
CYSTS: Cystathionine Beta-Synthase | L-homocysteine + L-serine → L-cystathionine + H2O | cytosol | 4.2.1.22 | 1265651.3.1962_5.peg or 1265651.3.1973_5.peg | -
CYSTL: cystathionine b-lyase | L-cystathionine + H2O → L-homocysteine + Ammonium + Pyruvate | cytosol | 4.4.1.8 | SA37_RS27935 or WP_000130270.1 | -
METS: Methionine Synthase | 5-Methyltetrahydrofolate + L-homocysteine → H+ + L-methionine + 5,6,7,8-Tetrahydrofolate | cytosol | 2.1.1.13 | 1265651.3.1380.peg | -
METAT: Methionine Adenosyltransferase | ATP + H2O + L-methionine → S-Adenosyl-L-methionine + phosphate + Diphosphate | cytosol | 2.5.1.6 | SA37_RS07300 | -
METGL: methionine g lyase | H2O + L-methionine → 2-Oxobutanoate + Methanethiol + Ammonium | cytosol | 4.4.1.11 | SA37_RS12055 | -
SHSL4r: O-succinylhomoserine lyase (elimination), reversible | H2O + O-Succinyl-L-homoserine ⇌ 2-Oxobutanoate + H+ + Ammonium + Succinate | cytosol | 4.2.99.9 | WP_000197213.1 or SA37_RS20660 | -
SHSL1r: O-succinylhomoserine lyase reversible | L-cysteine + O-Succinyl-L-homoserine ⇌ L-cystathionine + H+ + Succinate | cytosol | 4.2.99.9 | SA37_RS20660 or WP_000197213.1 | -
METML: L-methionine methanethiol-lyase | L-methionine ⇌ 2-Aminobut-2-enoate + Methanethiol | cytosol | - | SA37_RS12055 | -
METSOXR1r: L-methionine-S-oxide reductase, reversible | L-Methionine Sulfoxide + Reduced thioredoxin ⇌ H2O + L-methionine + Oxidized thioredoxin | cytosol | 1.8.4.13, 1.8.4.14 | SA37_RS25360 | -
CYSS3r: cysteine synthase (Thiosulfate) | O-Acetyl-L-serine + Reduced thioredoxin + thiosulfate(2-) ⇌ Acetate + L-cysteine + H+ + Sulfite + Oxidized thioredoxin | cytosol | 2.5.1.47 | WP_001537831.1 or SA37_RS15635 | -
CYSDS: Cysteine Desulfhydrase | L-cysteine + H2O → Hydrogen sulfide + Ammonium + Pyruvate | cytosol | 4.4.1.1 | SA37_RS27935 or WP_000130270.1 | -
CYSS: cysteine synthase | O-Acetyl-L-serine + Hydrogen sulfide → Acetate + L-cysteine + H+ | cytosol | 2.5.1.47 | 1265651.3.1962_5.peg or 1265651.3.1973_5.peg | -
CYSTA: Cysteine Transaminase | 2-Oxoglutarate + L-cysteine ⇌ L-glutamate + 3-mercaptopyruvate | cytosol | 2.6.1.1, 2.6.1.3 | WP_000612080.1 | -
UNK3: 2-keto-4-methylthiobutyrate transamination | 2-keto-4-methylthiobutyrate + L-glutamate → 2-Oxoglutarate + L-methionine | cytosol | 2.6.1.5, 2.6.1.57 | SA37_RS14300 | -
HMR_6515: 3-Mercaptopyruvate:Cyanide Sulfurtransferase | 3-mercaptopyruvate + Sulfite → Pyruvate + thiosulfate(2-) | cytosol | 2.8.1.2 | SA37_RS26155 or WP_000090724.1 | -
SLBSL: 3-sulfolactate bisulfite-lyase | 3-Sulfolactate ⇌ H+ + Pyruvate + Sulfite | cytosol | - | SA37_RS08590 or WP_001237787.1 | -
MCLOR: 3-Mercaptolactate:NAD+ Oxidoreductase | 3-Mercaptolactate + NAD+ ⇌ H+ + 3-mercaptopyruvate + NADH | cytosol | 1.1.1.27 | SA37_RS27225 | -
MCPST: 3-Mercaptopyruvate Sulfurtransferase | hydrogen cyanide + 3-mercaptopyruvate → H+ + Pyruvate + thiocyanate | cytosol | 2.8.1.2 | SA37_RS26155 or WP_000090724.1 | -
METB1: O-Acetyl-L-homoserine succinate-lyase (adding cysteine) | O-Acetyl-L-homoserine + L-cysteine → Acetate + L-cystathionine + H+ | cytosol | 2.5.1.48 | 1265651.3.3089.peg | -
MTHPTGHM: 5 methyltetrahydropteroyltriglutamate homocysteine S methyltransferase | 5 Methyltetrahydropteroyltri L glutamate + L-homocysteine → L-methionine + Tetrahydropteroyltri L glutamate | cytosol | 2.1.1.14 | 1265651.3.3774_18.peg | -
AHCYSNS_r: S-adenosylhomocysteine nucleosidase reversible | S-Adenosyl-L-homocysteine + H2O ⇌ Adenine + S-Ribosyl-L-homocysteine | cytosol | 3.2.2.9 | SA37_RS26490 and SA37_RS26490 | -
RHCCE: S-ribosylhomocysteine cleavage enzyme | S-Ribosyl-L-homocysteine → 4,5-dihydroxy-2,3-pentanedione + L-homocysteine | cytosol | 4.4.1.21 | WP_001130194.1 or SA37_RS09100 | -
HSST: homoserine O-succinyltransferase | L-homoserine + Succinyl-CoA → CoA + O-Succinyl-L-homoserine | cytosol | 2.3.1.46 | 1265651.3.1373.peg | -
RE3009C | Phosphoadenosine phosphosulfate + Reduced thioredoxin → 2 H+ + adenosine 3,5-bismonophosphate(4-) + Sulfite + Oxidized thioredoxin | cytosol | - | (unknown gene and SA37_RS19565) or (WP_031602644.1 or WP_024139570.1) | -
SERATi: Serine acetyltransferase (EC 2.3.1.30) | Acetyl-CoA + L-serine → O-Acetyl-L-serine + CoA | cytosol | 2.3.1.30 | 1265651.3.1393_1.peg or 1265651.3.4541_1.peg | -
r0060: L-Serine Ammonia-Lyase Ec:4.3.1.17 | L-serine → Ammonium + Pyruvate | cytosol | 4.3.1.17 | WP_000622082.1 or ((SA37_RS12610 or SA37_RS26675 or SA37_RS25070 or SA37_RS19730) and (SA37_RS25070 or SA37_RS26675 or SA37_RS19730 or SA37_RS12610)) | -